Pentose phosphate pathway in Desulfitobacterium hafniense PCP 1
Subsystem of AGORA2 Desulfitobacterium hafniense PCP 1, a genome-scale metabolic model of Desulfitobacterium hafniense PCP 1, version 2.01. It holds 11 reactions and 13 genes.

1. Phosphopentomutase, EC 5.4.2.-, 5.4.2.2, 5.4.2.7
   alpha-D-Ribose 1-phosphate <-> alpha-D-Ribose 5-phosphate  (cytosol)
   Genes: A37Y_RS0117950

2. Phosphoribosylpyrophosphate Synthetase, EC 2.7.6.1
   ATP + alpha-D-Ribose 5-phosphate <-> AMP + H+ + 5-Phospho-alpha-D-ribose 1-diphosphate  (cytosol)
   Genes: A37Y_RS0106955

3. Ribose-5-Phosphate Isomerase, EC 5.3.1.6
   alpha-D-Ribose 5-phosphate <-> D-ribulose 5-phosphate(2-)  (cytosol)
   Genes: A37Y_RS0126470

4. Ribulose 5-Phosphate 3-Epimerase, EC 5.1.3.1
   D-ribulose 5-phosphate(2-) <-> D-xylulose 5-phosphate(2-)  (cytosol)
   Genes: A37Y_RS0120245 or A37Y_RS0107855

5. Transketolase, EC 2.2.1.1
   alpha-D-Ribose 5-phosphate + D-xylulose 5-phosphate(2-) <-> Glyceraldehyde 3-phosphate + Sedoheptulose 7-phosphate  (cytosol)
   Genes: A37Y_RS0103825 or A37Y_RS0103820

6. 2-Deoxy-D-ribose-5-phosphate acetaldehyde-lyase, EC 4.1.2.4
   2-deoxy-D-ribose 5-phosphate(2-) <-> Acetaldehyde + Glyceraldehyde 3-phosphate  (cytosol)
   Genes: A37Y_RS0119315

7. Transaldolase, EC 2.2.1.2
   Glyceraldehyde 3-phosphate + Sedoheptulose 7-phosphate <-> D-Erythrose 4-phosphate + D-Fructose 6-phosphate  (cytosol)
   Genes: A37Y_RS0126425 or A37Y_RS0121775

8. Sedoheptulose 1,7-bisphosphate D-glyceraldehyde-3-phosphate-lyase, EC 4.1.2.13
   Sedoheptulose 1,7-bisphosphate <-> Dihydroxyacetone phosphate + D-Erythrose 4-phosphate  (cytosol)
   Genes: A37Y_RS0126420

9. Transketolase, EC 2.2.1.1
   D-Erythrose 4-phosphate + D-xylulose 5-phosphate(2-) <-> D-Fructose 6-phosphate + Glyceraldehyde 3-phosphate  (cytosol)
   Genes: A37Y_RS0103825 or A37Y_RS0103820

10. ATPSedoheptulose 7-phosphate 1-phosphotransferase, EC 2.7.1.11
   ATP + Sedoheptulose 7-phosphate -> ADP + H+ + Sedoheptulose 1,7-bisphosphate  (cytosol)
   Genes: A37Y_RS0123975 or A37Y_RS0109650

11. 2-Deoxy-D-Ribose 1-Phosphate 1, 5-Phosphomutase Ec:5.4.2.7
   2-Deoxy-D-ribose 1-phosphate <-> 2-deoxy-D-ribose 5-phosphate(2-)  (cytosol)
   Genes: A37Y_RS0117950

Genes: A37Y_RS0119315, A37Y_RS0126420, A37Y_RS0123975, A37Y_RS0109650, A37Y_RS0117950, A37Y_RS0106955, A37Y_RS0120245, A37Y_RS0107855, A37Y_RS0126470, A37Y_RS0126425, A37Y_RS0121775, A37Y_RS0103825, A37Y_RS0103820